AGORA2 Escherichia coli KTE108: Benzoate degradation
Organism: Escherichia coli KTE108
3 reactions and 2 genes.

reaction | equation | compartment | EC | gene rule | PMID
3-oxoadipyl-CoA thiolase | Coenzyme A + 3-Oxoadipyl-CoA -> Acetyl-CoA + Succinyl-CoA | cytosol | 2.3.1.174 | - | -
1,2-dihydrodihydroxybenzoate dehydrogenase | cis-1,2-dihydroxycyclohexa-3,5-diene-1-carboxylate + Nicotinamide adenine dinucleotide -> Catechol + Carbon dioxide + proton + Nicotinamide adenine dinucleotide - reduced | cytosol | 1.3.1.25 | WP_016246946.1 | -
benzoylformate carboxy-lyase | Benzoylformate + proton <-> Benzaldehyde + Carbon dioxide | cytosol | - | A1WU_RS06625 | -